blankName (saracardoso/Metabolic_Models): Nucleotide metabolism
Organism: Homo sapiens
118 reactions and 159 genes.

reaction | equation | compartment | EC | gene rule | PMID
MAR03965 | dUDP + H2O -> dUMP + H+ + Pi | cytosol | 3.6.1.23 | DUT | -
MAR03968 | ADP + dUDP <-> ATP + dUMP | cytosol | 2.7.4.9 | DTYMK | -
MAR03966 | ATP + H2O -> AMP + H+ + PPi | mitochondria | 3.6.1.19 | ITPA | -
MAR03967 | CDP + GDP <-> CMP + GTP | cytosol | 2.7.4.14 | CMPK1 | -
MAR03999 | ADP + H2O -> AMP + H+ + Pi | extracellular | 3.6.1.5 | ENTPD1 or ENTPD3 or ENTPD8 | 11278936
MAR04024 | ADP + CDP <-> ATP + CMP | cytosol | 2.7.4.14, 2.7.4.25 | CMPK1 | 10462544, 11912132, 132087, 7581800, 8867780
MAR04026 | ADP + CDP <-> ATP + CMP | mitochondria | 2.7.4.14 | CMPK2 | 10462544, 11912132, 132087, 7581800, 8867780
MAR04054 | ATP + thymidine -> ADP + dTMP + H+ | cytosol | 2.7.1.21 | TK1 | 1063125, 14519855, 3457791 Closed in the default model.
MAR04061 | H2O + UTP -> H+ + Pi + UDP | extracellular | 3.6.1.39, 3.6.1.5 | ENTPD1 or ENTPD3 or ENTPD8 | 15652174, 16752921, 17095758
MAR04083 | adenosine + ATP -> ADP + AMP + H+ | mitochondria | - | ADK or DCK | -
MAR04136 | GTP + H2O -> GDP + H+ + Pi | extracellular | 3.6.5.1, 3.6.5.2, 3.6.5.3, 3.6.5.4, 3.6.5.5, 3.6.5.6 | ENTPD2 or DNM2 or DNM1L or EEF1A2 or DNM1 or ENTPD1 or EFL1 or EEF1A1 or GFM2 or EEF2 or ENTPD3 or GFM1 or CANT1 or TUFM or ENTPD5 or ENTPD8 or ENTPD4 or ENTPD6 or DNM3 | 15652174, 16752921, 17095758
MAR04180 | ATP + cytidine -> ADP + CMP + H+ | cytosol | 2.7.1.48 | UCK1 or UCK2 or UCKL1 | 132087, 64250 Closed in the default model.
MAR04185 | ATP + H+ + sulfate -> adenylyl sulfate + PPi | cytosol | 2.7.7.4 | PAPSS1 or PAPSS2 | 10679223 Closed in the default model.
MAR04186 | adenylyl sulfate + ATP -> ADP + H+ + PAPS | cytosol | 2.7.1.25 | PAPSS1 or PAPSS2 | 10679223, 11931637 Closed in the default model.
MAR04342 | H2O + IDP -> H+ + IMP + Pi | extracellular | 3.6.1.5, 3.6.1.6 | ENTPD2 or ENTPD1 or ENTPD3 or CANT1 or ENTPD5 or ENTPD8 or ENTPD4 or ENTPD6 | 15652174, 16752921, 17095758
MAR04344 | 5,6-Dihydrouracil + NAD+ <-> H+ + NADH + uracil | cytosol | 1.3.1.1 | - | 1260500
MAR04680 | 2-deoxy-D-ribose-1-phosphate + uracil <-> deoxyuridine + Pi | cytosol | 2.4.2.3 | UPP2 or UPP1 | 14038100, 14156740, 6198074, 7838140
MAR04641 | ATP + deoxyuridine -> ADP + dUMP + H+ | cytosol | 2.7.1.21 | TK1 | 1063125, 16630572, 3457791 Closed in the default model.
MAR04483 | ATP + thymidine -> ADP + dTMP + H+ | mitochondria | 2.7.1.21 | TK2 | 1063125, 14519855, 3457791
MAR04516 | dCDP + H2O -> dCMP + H+ + Pi | cytosol | 3.6.1.12 | DCTPP1 | 6121703
MAR04507 | dCMP + H2O -> dUMP + NH3 | cytosol | 3.5.4.12 | DCTD | 8448179
MAR08450 | dCDP + dGDP <-> dCMP + dGTP | cytosol | 2.7.4.14 | CMPK1 | -
MAR08452 | 2 dCDP <-> dCMP + dCTP | cytosol | 2.7.4.14 | CMPK1 | -
MAR08454 | dADP + dCDP <-> dATP + dCMP | cytosol | 2.7.4.14 | CMPK1 | -
MAR07160 | 0.3 dATP + 0.2 dCTP + 0.2 dGTP + 0.3 dTTP -> DNA + PPi | cytosol | 2.7.7.7 | (POLE4 and POLE3) or (POLD1 and POLD3 and POLD2 and POLD4) or (POLA2 and POLA1) or (POLA2 and POLD1 and POLD3 and POLE2 and POLA1 and POLD2 and POLE4 and POLE3 and POLD4 and POLE) or REV3L or POLQ or POLB or POLI or RFC5 or TENT4A or POLK or POLM or POLN or MYBBP1A or POLG or POLL or POLH or POLG2 | -
MAR07163 | DNA + H2O -> 0.3 dAMP + 0.2 dCMP + 0.2 dGMP + 0.3 dTMP + H+ | cytosol | 3.1.11.2 | (RAD1 and RAD9A) or ATRIP or TREX2 or TREX1 | - Closed in the default model.
MAR08456 | dCDP + UDP <-> dCMP + UTP | cytosol | 2.7.4.14 | CMPK1 | -
MAR08463 | CDP + dCDP <-> CTP + dCMP | cytosol | 2.7.4.14 | CMPK1 | -
MAR07161 | 0.18 ATP + 0.3 CTP + 0.34 GTP + 0.18 UTP -> PPi + RNA | cytosol | 2.7.7.6, 2.7.7.19, 2.7.7.52 | (POLR3G or POLR3GL) and (PAPOLA or PAPOLG or TENT2 or PAPOLB) and (TUT7 or TUT4 or TUT1) and POLR2J and POLR3B and POLR2B and POLR3E and POLR1H and POLR1A and POLR2E and POLRMT and POLR2F and POLR3H and POLR2C and POLR2I and MTPAP and POLR1B and POLR3F and POLR1E and POLR2D and POLR2K and POLR3A and POLR3K and POLR2H and POLR2G and POLR3D and POLR1C and POLR2L and POLR2A and POLR3C and POLR1D | - Closed in the default model.
MAR07164 | H2O + RNA -> 0.18 AMP + 0.3 CMP + 0.34 GMP + H+ + 0.18 UMP | cytosol | 3.1.11.2 | (RAD1 and RAD9A) or ATRIP or TREX2 or TREX1 | - Closed in the default model.
MAR07863 | CDP + UDP <-> CTP + UMP | cytosol | 2.7.4.14 | CMPK1 | -
MAR08465 | 2 CDP <-> CMP + CTP | cytosol | 2.7.4.14 | CMPK1 | -
MAR07865 | 2 UDP <-> UMP + UTP | cytosol | 2.7.4.14 | CMPK1 | -
MAR07867 | GDP + UDP <-> GTP + UMP | cytosol | 2.7.4.14 | CMPK1 | -
MAR07869 | dADP + UDP <-> dATP + UMP | cytosol | 2.7.4.14 | CMPK1 | -
MAR08469 | CDP + dADP <-> CMP + dATP | cytosol | 2.7.4.14 | CMPK1 | -
MAR07871 | dCDP + UDP <-> dCTP + UMP | cytosol | 2.7.4.14 | CMPK1 | -
MAR08471 | CDP + dCDP <-> CMP + dCTP | cytosol | 2.7.4.14 | CMPK1 | -
MAR07873 | dGDP + UDP <-> dGTP + UMP | cytosol | 2.7.4.14 | CMPK1 | -
MAR08448 | CDP + dGDP <-> CMP + dGTP | cytosol | 2.7.4.14 | CMPK1 | -
MAR08467 | CDP + UDP <-> CMP + UTP | cytosol | 2.7.4.14 | CMPK1 | -
MAR04601 | ATP + deoxyguanosine -> ADP + dGMP + H+ | mitochondria | 2.7.1.113 | DGUOK | 15748706
MAR08481 | dADP + dGDP <-> dATP + dGMP | mitochondria | - | - | -
MAR04633 | ATP + deoxyadenosine -> ADP + dAMP + H+ | cytosol | 2.7.1.76 | ADA | 11812127, 202960
MAR04806 | 10-formyl-THF + GAR -> H+ + N-formyl-GAR + THF | cytosol | 2.1.2.2 | GART | 11381136, 4084560, 9265631
MAR05394 | guanosine + H2O -> NH3 + xanthosine | cytosol | 3.5.4.15 | - | 10348987, 14725335 Closed in the default model.
MAR07162 | 0.18 ADP + 0.3 CDP + 0.34 GDP + 0.18 UDP -> Pi + RNA | cytosol | 2.7.7.8 | (POLR3G or POLR3GL) and (PAPOLA or PAPOLG or TENT2 or PAPOLB) and (TUT7 or TUT4 or TUT1) and POLR2J and POLR3B and POLR2B and POLR3E and POLR1H and POLR1A and POLR2E and POLRMT and POLR2F and POLR3H and POLR2C and POLR2I and MTPAP and POLR1B and POLR3F and POLR1E and POLR2D and POLR2K and POLR3A and POLR3K and POLR2H and POLR2G and POLR3D and POLR1C and POLR2L and POLR2A and POLR3C and POLR1D | -
MAR07713 | AMP + H2O -> adenosine + Pi | lysosome | 3.1.3.5 | NT5C2 or NT5C1A or NT5C3A or NT5C or NT5E or NT5C3B or NT5C1B or NT5M or NT5C1B-RDH14 | -
MAR07716 | H2O + UMP -> Pi + uridine | lysosome | 3.1.3.5 | NT5C2 or NT5C1A or NT5C3A or NT5C or NT5E or NT5C3B or NT5C1B or NT5M or NT5C1B-RDH14 | -
MAR07721 | CMP + H2O -> cytidine + Pi | lysosome | 3.1.3.5 | NT5C2 or NT5C1A or NT5C3A or NT5C or NT5E or NT5C3B or NT5C1B or NT5M or NT5C1B-RDH14 | -
MAR07725 | dTMP + H2O -> Pi + thymidine | lysosome | 3.1.3.- | NT5C2 or NT5C1A or NT5C3A or NT5C or NT5E or NT5C3B or NT5C1B or NT5M or NT5C1B-RDH14 | -
MAR07728 | GMP + H2O -> guanosine + Pi | lysosome | 3.1.3.5 | NT5C2 or NT5C1A or NT5C3A or NT5C or NT5E or NT5C3B or NT5C1B or NT5M or NT5C1B-RDH14 | -
MAR07800 | ADP + GDP -> AMP + GTP | cytosol | 2.7.4.3 | AK5 | - Closed in the default model.
MAR07801 | ADP + GDP <-> AMP + GTP | mitochondria | 2.7.4.10 | AK3 | -
MAR07802 | 2 dADP -> dAMP + dATP | cytosol | 2.7.4.3 | AK5 | - Closed in the default model.
MAR07866 | 2 UDP <-> UMP + UTP | nucleus | 2.7.4.14 | CMPK1 | -
MAR07864 | CDP + UDP <-> CTP + UMP | nucleus | 2.7.4.14 | CMPK1 | -
MAR07885 | ADP + CTP -> ATP + CDP | nucleus | 2.7.4.6 | NME1-NME2 or NME1 or NME2 | - Closed in the default model.
MAR08449 | CDP + dGDP <-> CMP + dGTP | nucleus | 2.7.4.14 | CMPK1 | -
MAR07874 | dGDP + UDP <-> dGTP + UMP | nucleus | 2.7.4.14 | CMPK1 | -
MAR07888 | ADP + dGTP -> ATP + dGDP | nucleus | 2.7.4.6 | NME1-NME2 or NME1 or NME2 | - Closed in the default model.
MAR08451 | dCDP + dGDP <-> dCMP + dGTP | nucleus | 2.7.4.14 | CMPK1 | -
MAR08453 | 2 dCDP <-> dCMP + dCTP | nucleus | 2.7.4.14 | CMPK1 | -
MAR08455 | dADP + dCDP <-> dATP + dCMP | nucleus | 2.7.4.14 | CMPK1 | -
MAR07870 | dADP + UDP <-> dATP + UMP | nucleus | 2.7.4.14 | CMPK1 | -
MAR07892 | ADP + dATP -> ATP + dADP | nucleus | 2.7.4.6 | NME1-NME2 or NME1 or NME2 | - Closed in the default model.
MAR08470 | CDP + dADP <-> CMP + dATP | nucleus | 2.7.4.14 | CMPK1 | -
MAR07868 | GDP + UDP <-> GTP + UMP | nucleus | 2.7.4.14 | CMPK1 | -
MAR07872 | dCDP + UDP <-> dCTP + UMP | nucleus | 2.7.4.14 | CMPK1 | -
MAR07891 | ADP + dCTP -> ATP + dCDP | nucleus | 2.7.4.6 | NME1-NME2 or NME1 or NME2 | - Closed in the default model.
MAR08457 | dCDP + UDP <-> dCMP + UTP | nucleus | 2.7.4.14 | CMPK1 | -
MAR08459 | ADP + dCDP <-> ATP + dCMP | nucleus | 2.7.4.14 | CMPK1 | -
MAR08460 | CDP + dCDP <-> CTP + dCMP | nucleus | 2.7.4.14 | CMPK1 | -
MAR08466 | 2 CDP <-> CMP + CTP | nucleus | 2.7.4.14 | CMPK1 | -
MAR08462 | dCDP + GDP <-> dCMP + GTP | nucleus | 2.7.4.14 | CMPK1 | -
MAR08478 | ADP + dCMP + H+ <-> ATP + deoxycytidine | nucleus | 2.7.1.74 | DCK | -
MAR08479 | dCMP + H+ + UDP <-> deoxycytidine + UTP | nucleus | 2.7.1.74 | DCK | -
MAR08480 | deoxycytidine + H2O -> deoxyuridine + NH3 | nucleus | 3.5.4.5 | AICDA | - Closed in the default model.
MAR07884 | ADP + UTP -> ATP + UDP | nucleus | 2.7.4.6 | NME1-NME2 or NME1 or NME2 | - Closed in the default model.
MAR08468 | CDP + UDP <-> CMP + UTP | nucleus | 2.7.4.14 | CMPK1 | -
MAR08472 | CDP + dCDP <-> CMP + dCTP | nucleus | 2.7.4.14 | CMPK1 | -
MAR07876 | ADP + UDP <-> ATP + UMP | nucleus | 2.7.4.14 | CMPK1 | -
MAR08458 | ADP + CDP <-> ATP + CMP | nucleus | 2.7.4.14 | CMPK1 | -
MAR08464 | CDP + GDP <-> CMP + GTP | nucleus | 2.7.4.14 | CMPK1 | -
MAR07875 | ADP + UDP <-> ATP + UMP | mitochondria | 2.7.4.14 | CMPK2 | -
MAR07717 | H2O + UMP -> Pi + uridine | mitochondria | - | NT5C2 or NT5C1A or NT5C3A or NT5C or NT5E or NT5C3B or NT5C1B or NT5M or NT5C1B-RDH14 | -
MAR07878 | ADP + dITP -> ATP + dIDP | cytosol | 2.7.4.6 | NME1-NME2 or NME3 or NME4 or NME5 or NME7 or NME6 or NME1 or NME2 | - Closed in the default model.
MAR07879 | dITP + H2O -> dIMP + H+ + PPi | cytosol | 3.6.1.19 | ITPA | -
MAR07880 | dIMP + H2O -> deoxyinosine + Pi | cytosol | 3.1.3.- | NT5C | -
MAR07881 | ADP + dITP -> ATP + dIDP | nucleus | 2.7.4.6 | NME1-NME2 or NME1 or NME2 | - Closed in the default model.
MAR07882 | ADP + GTP -> ATP + GDP | nucleus | 2.7.4.6 | NME1-NME2 or NME1 or NME2 | - Closed in the default model.
MAR07883 | ADP + UTP <-> ATP + UDP | mitochondria | 2.7.4.6 | NME1-NME2 or NME3 or NME4 or NME5 or NME7 or AK9 or NME6 or NME1 or NME2 | -
MAR07886 | ADP + dTTP <-> ATP + dTDP | mitochondria | 2.7.4.6 | NME1-NME2 or NME3 or NME4 or NME5 or NME7 or AK9 or NME6 or NME1 or NME2 | -
MAR07887 | ADP + dTTP -> ATP + dTDP | nucleus | 2.7.4.6 | NME1-NME2 or NME1 or NME2 | - Closed in the default model.
MAR07889 | ADP + dUTP -> ATP + dUDP | nucleus | 2.7.4.6 | NME1-NME2 or NME1 or NME2 | - Closed in the default model.
MAR07890 | ADP + dCTP <-> ATP + dCDP | mitochondria | 2.7.4.6 | NME1-NME2 or NME3 or NME4 or NME5 or NME7 or AK9 or NME6 or NME1 or NME2 | -
MAR07893 | ADP + ITP -> ATP + IDP | nucleus | 2.7.4.6 | NME1-NME2 or NME1 or NME2 | - Closed in the default model.
MAR08083 | cGMP + H2O -> GMP + H+ | nucleus | 3.1.4.35 | PDE4A or PDE8A or PDE6C or PDE4C or PDE10A or PDE8B or PDE4D or PDE1A or PDE1B or PDE11A or PDE6A or PDE6B or IL18BP or PDE5A or PDE6H or PDE3B or PDE1C or PDE6D or PDE9A or PDE7B or PDE3A or PDE4B or PDE6G or PDE2A or PDE7A | - Closed in the default model.
MAR08085 | cGMP + H2O -> GMP + H+ | Golgi apparatus | 3.1.4.17 | PDE4A or PDE8A or PDE6C or PDE4C or PDE10A or PDE8B or PDE4D or PDE1A or PDE1B or PDE11A or PDE6A or PDE6B or IL18BP or PDE5A or PDE6H or PDE3B or PDE1C or PDE6D or PDE9A or PDE7B or PDE3A or PDE4B or PDE6G or PDE2A or PDE7A | - Closed in the default model.
MAR08087 | cAMP + H2O -> AMP + H+ | Golgi apparatus | 3.1.4.17 | PDE4A or PDE8A or PDE6C or PDE4C or PDE10A or PDE8B or PDE4D or PDE1A or PDE1B or PDE11A or PDE6A or PDE6B or IL18BP or PDE5A or PDE6H or PDE3B or PDE1C or PDE6D or PDE9A or PDE7B or PDE3A or PDE4B or PDE6G or PDE2A or PDE7A | - Closed in the default model.
MAR08443 | ADP-glucose + H2O -> AMP + glucose-1-phosphate + 2 H+ | cytosol | 3.6.1.13 | NUDT5 or ADPRM or NUDT9 | -
MAR08444 | ADP-mannose + H2O -> AMP + 2 H+ + mannose-1-phosphate | cytosol | 3.6.1.13 | NUDT5 or ADPRM or NUDT9 | -
MAR08445 | ATP + cytidine -> ADP + CMP + H+ | mitochondria | - | UCK1 or UCK2 or UCKL1 | - Closed in the default model.
MAR08446 | cytidine + H2O -> NH3 + uridine | nucleus | 3.5.4.5 | AICDA | - Closed in the default model.
MAR08461 | dCDP + GDP -> dCMP + GTP | cytosol | 2.7.4.3 | AK5 | - Closed in the default model.
MAR08473 | deoxyadenosine + H2O -> deoxyinosine + NH3 | extracellular | 3.5.4.4 | ADA | -
MAR08474 | ATP + 2 H2O -> AMP + 2 H+ + 2 Pi | extracellular | 3.6.1.5, 3.6.1.6, 3.6.1.42 | ENTPD2 or ENTPD1 or ENTPD3 or CANT1 or ENTPD5 or ENTPD8 or ENTPD4 or ENTPD6 | -
MAR08477 | ADP + dCMP + H+ <-> ATP + deoxycytidine | mitochondria | - | DCK | -
MAR08482 | H+ + NADPH + oxidized thioredoxin -> NADP+ + thioredoxin | mitochondria | 1.8.1.9 | TXNRD2 or TXNRD3 or TXNRD1 | - Closed in the default model.
MAR08483 | dUTP + H2O -> dUMP + H+ + PPi | nucleus | 3.6.1.23 | DUT | -
MAR08485 | H2O + UDP -> H+ + Pi + UMP | Golgi apparatus | 3.6.1.6 | CANT1 or ENTPD4 or ENTPD6 | -
MAR08486 | adenosine + Pi <-> adenine + ribose-1-phosphate | cytosol | 2.4.2.1 | PNP | -
MAR08487 | H2O + UMP -> Pi + uridine | extracellular | 3.1.3.5 | NT5C3A or NT5E | -
MAR08488 | H2O + XTP -> H+ + PPi + xanthosine-5-phosphate | cytosol | 3.6.1.19 | ITPA | -
MAR08489 | H2O + ITP -> H+ + IMP + PPi | cytosol | 3.6.1.19 | ITPA | -
MAR04640 | ATP + dUMP -> ADP + dUDP | mitochondria | 2.7.4.4, 2.7.4.9 | DTYMK | 13363863, 13363863 Closed in the default model.
MAR06625 | ATP + deoxyuridine -> ADP + dUMP + H+ | mitochondria | 2.7.1.21 | TK2 | -
MAR06626 | dUMP + H2O -> deoxyuridine + Pi | mitochondria | 3.1.3.- | NT5C or NT5M | -